Metabolic pathways - Natrinema halophilum (part 5 of 6)
KEGG pathway haly01100
Organism: Natrinema halophilum (Prokaryotes > Archaea > Methanobacteriota > Natrinema)
Derived from the reference map by orthology, which does not show that the pathway is active here.

Further reactions
Ammonia <=> L-Glutamine. ATP + L-Glutamate + Ammonia <=> ADP + Orthophosphate + L-Glutamine (R00253, EC 6.3.1.2). Catalysed by glutamine synthetase: glnA (HYG82_11540).
Very-long-chain acyl-CoA <=> Very-long-chain alpha-carboxyacyl-CoA. ATP + Very-long-chain acyl-CoA + HCO3- <=> ADP + Orthophosphate + Very-long-chain alpha-carboxyacyl-CoA (R13256, EC 6.4.1.-). Catalysed by acetyl-CoA/propionyl-CoA/long-chain acyl-CoA carboxylase, biotin carboxylase, biotin carboxyl carrier protein: HYG82_01560.
(2R)-3-Sulfolactate <=> 3-Sulfopyruvate. (2R)-3-Sulfolactate + NAD+ <=> 3-Sulfopyruvate + NADH + H+ (R07136, EC 1.1.1.37). Catalysed by malate dehydrogenase: mdh.
N-Acetylornithine <=> L-Ornithine. N-Acetylornithine + H2O <=> Acetate + L-Ornithine (R00669, EC 3.5.1.16). Catalysed by acetylornithine deacetylase: HYG82_06390, HYG82_11950.
L-Arginine <=> L-Ornithine + Urea. L-Arginine + H2O <=> L-Ornithine + Urea (R00551, EC 3.5.3.1). Catalysed by arginase: rocF (HYG82_03700).
D-Glyceraldehyde <=> D-Glycerate. D-Glyceraldehyde + H2O + Oxidized ferredoxin <=> D-Glycerate + H+ + Reduced ferredoxin (R08571, EC 1.2.7.5). Catalysed by aldehyde:ferredoxin oxidoreductase: HYG82_05615, HYG82_15385, HYG82_16490.
L-Aspartate 4-semialdehyde <=> L-2,4-Diaminobutanoate. L-Glutamate + L-Aspartate 4-semialdehyde <=> 2-Oxoglutarate + L-2,4-Diaminobutanoate (R06977, EC 2.6.1.76). Catalysed by diaminobutyrate-2-oxoglutarate transaminase: HYG82_09870, HYG82_14435.
L-Aspartate <=> beta-Alanine. L-Aspartate <=> beta-Alanine + CO2 (R00489, EC 4.1.1.11). Catalysed by tyrosine decarboxylase / aspartate 1-decarboxylase: mfnA.
Propanoyl-CoA <=> Propenoyl-CoA. Electron-transferring flavoprotein + Propanoyl-CoA <=> Reduced electron-transferring flavoprotein + Propenoyl-CoA (R04432, EC 1.3.8.1). Catalysed by butyryl-CoA dehydrogenase: HYG82_15795.
5-Carboxy-2-oxohept-3-enedioate <=> 2-Hydroxyhepta-2,4-dienedioate. 5-Carboxy-2-oxohept-3-enedioate <=> 2-Hydroxyhepta-2,4-dienedioate + CO2 (R04380, EC 4.1.1.68). Catalysed by 5-oxopent-3-ene-1,2,5-tricarboxylate decarboxylase / 2-hydroxyhepta-2,4-diene-1,7-dioate isomerase: HYG82_08525.
2-Hydroxyhepta-2,4-dienedioate <=> 2-Oxohept-3-enedioate. 2-Oxohept-3-enedioate <=> 2-Hydroxyhepta-2,4-dienedioate (R04134, EC 5.3.3.-). Catalysed by 5-oxopent-3-ene-1,2,5-tricarboxylate decarboxylase / 2-hydroxyhepta-2,4-diene-1,7-dioate isomerase: HYG82_08525.
2-Hydroxycyclohexane-1-carbonyl-CoA <=> 2-Oxocyclohexane-1-carbonyl-CoA. 2-Hydroxycyclohexane-1-carbonyl-CoA + NAD+ <=> 2-Oxocyclohexane-1-carbonyl-CoA + NADH + H+ (R05582, EC 1.1.1.-). Catalysed by 2-hydroxycyclohexanecarboxyl-CoA dehydrogenase: HYG82_15560.
Acetoacetate <=> (R)-3-Hydroxybutanoate. (R)-3-Hydroxybutanoate + NAD+ <=> Acetoacetate + NADH + H+ (R01361, EC 1.1.1.30). Catalysed by 3-hydroxybutyrate dehydrogenase: HYG82_16705.
L-Serine <=> Pyruvate. L-Serine <=> Pyruvate + Ammonia (R00220, EC 4.3.1.19). Catalysed by threonine dehydratase: ilvA, HYG82_09900.
3-Aminopropanal <=> beta-Alanine. 3-Aminopropanal + NAD+ + H2O <=> beta-Alanine + NADH + H+ (R00904, EC 1.2.1.3). Catalysed by aldehyde dehydrogenase (NAD+): HYG82_00685, HYG82_03270, HYG82_06650, HYG82_15425, HYG82_21540.
D-Glucose 1-phosphate <=> dTDP-glucose. dTTP + D-Glucose 1-phosphate <=> Diphosphate + dTDP-glucose (R02328, EC 2.7.7.24). Catalysed by glucose-1-phosphate thymidylyltransferase: HYG82_08575, HYG82_17105; UDP-N-acetylglucosamine diphosphorylase / glucose-1-phosphate thymidylyltransferase / UDP-N-acetylgalactosamine diphosphorylase / glucosamine-1-phosphate N-acetyltransferase / galactosamine-1-phosphate N-acetyltransferase: HYG82_00675.
L-Glutamate + L-Cysteine <=> gamma-L-Glutamyl-L-cysteine. ATP + L-Glutamate + L-Cysteine <=> ADP + Orthophosphate + gamma-L-Glutamyl-L-cysteine (R00894, EC 6.3.2.2). Catalysed by glutamate---cysteine ligase / carboxylate-amine ligase: HYG82_04240.
1D-myo-Inositol 3-phosphate <=> myo-Inositol. 1D-myo-Inositol 3-phosphate + H2O <=> myo-Inositol + Orthophosphate (R01187, EC 3.1.3.25). Catalysed by myo-inositol-1(or 4)-monophosphatase: HYG82_04285.
N4-Acetylaminobutanal <=> 4-Acetamidobutanoate. N4-Acetylaminobutanal + NAD+ + H2O <=> 4-Acetamidobutanoate + NADH + H+ (R05050, EC 1.2.1.3). Catalysed by aldehyde dehydrogenase (NAD+): HYG82_00685, HYG82_03270, HYG82_06650, HYG82_15425, HYG82_21540.
3-Deoxy-D-manno-octulosonate <=> CMP-3-deoxy-D-manno-octulosonate. CTP + 3-Deoxy-D-manno-octulosonate <=> Diphosphate + CMP-3-deoxy-D-manno-octulosonate (R03351, EC 2.7.7.38). Catalysed by 3-deoxy-manno-octulosonate cytidylyltransferase (CMP-KDO synthetase): kdsB (HYG82_02820).
(S)-Malate <=> Pyruvate + CO2. (S)-Malate + NADP+ <=> Pyruvate + CO2 + NADPH + H+ (R00216, EC 1.1.1.40). Catalysed by malate dehydrogenase (oxaloacetate-decarboxylating)(NADP+): HYG82_07040.
UDP-alpha-D-galactose <=> UDP-glucose. UDP-glucose <=> UDP-alpha-D-galactose (R00291, EC 5.1.3.2). Catalysed by UDP-glucose 4-epimerase: HYG82_04430, HYG82_06655, HYG82_08550, HYG82_09815.
2,5-Dioxopentanoate <=> 2-Oxoglutarate. 2,5-Dioxopentanoate + NADP+ + H2O <=> 2-Oxoglutarate + NADPH + H+ (R00264, EC 1.2.1.3). Catalysed by aldehyde dehydrogenase (NAD+): HYG82_00685, HYG82_03270, HYG82_06650, HYG82_15425, HYG82_21540.
GMP <=> Guanosine. GMP + H2O <=> Guanosine + Orthophosphate (R01227, EC 3.1.3.5). Catalysed by 5'/3'-nucleotidase: surE.
Ectoine <=> N(alpha)-Acetyl-L-2,4-diaminobutyrate. Ectoine + H2O <=> N(alpha)-Acetyl-L-2,4-diaminobutyrate (R09800, EC 3.5.4.44). Catalysed by ectoine hydrolase: HYG82_09925.
N-Acetylmuramic acid 6-phosphate <=> N-Acetylmuramate. N-Acetylmuramic acid 6-phosphate + H2O <=> N-Acetylmuramate + Orthophosphate (R11785, EC 3.1.3.105). Catalysed by N-acetyl-D-muramate 6-phosphate phosphatase: HYG82_19505.
alpha-D-Glucose 6-phosphate <=> D-Glucose 1-phosphate. D-Glucose 1-phosphate <=> alpha-D-Glucose 6-phosphate (R00959, EC 5.4.2.2). Catalysed by phosphomannomutase / phosphoglucomutase: glmM.
Phosphatidylserine <=> Phosphatidylethanolamine. Phosphatidylserine <=> Phosphatidylethanolamine + CO2 (R02055, EC 4.1.1.65). Catalysed by phosphatidylserine decarboxylase: HYG82_07825.
D-Ornithine + Citrate <=> N5-Citryl-D-ornithine. D-Ornithine + Citrate + ATP <=> N5-Citryl-D-ornithine + AMP + Diphosphate (R12353, EC 6.3.2.58). Catalysed by D-ornithine---citrate ligase: HYG82_18640.
Dihydrolipoylprotein <=> Enzyme N6-(dihydrolipoyl)lysine. Dihydrolipoylprotein + Lipoyl-carrier protein E2 <=> Glycine cleavage system H + Enzyme N6-(dihydrolipoyl)lysine (R12432, EC 2.3.1.204). Catalysed by lipoyl-[GcvH]:protein N-lipoyltransferase: HYG82_17910.
L-Arogenate <=> L-Phenylalanine. L-Arogenate <=> L-Phenylalanine + H2O + CO2 (R00691, EC 4.2.1.51). Catalysed by prephenate dehydratase: pheA.
D-Glucose 1-phosphate <=> D-Glucose 6-phosphate (R08639, EC 5.4.2.2). Catalysed by phosphomannomutase / phosphoglucomutase: glmM.
GDP-4-dehydro-6-deoxy-D-mannose <=> GDP-L-fucose. GDP-L-fucose + NADP+ <=> GDP-4-dehydro-6-deoxy-D-mannose + NADPH + H+ (R05692, EC 1.1.1.271). Catalysed by GDP-L-fucose synthase: HYG82_08640.
Hexadecanoic acid <=> Palmitoyl-CoA. ATP + Hexadecanoic acid + CoA <=> AMP + Palmitoyl-CoA + Diphosphate (R01280, EC 6.2.1.3). Catalysed by long-chain-fatty-acid---CoA ligase: HYG82_04245, HYG82_15375, HYG82_15495, HYG82_15515, HYG82_15640, HYG82_15780, HYG82_17425, HYG82_20480.
Ubiquinone + NADH + H+ => Ubiquinol + NAD+. Ubiquinone + NADH + H+ + 4 H+ <=> Ubiquinol + NAD+ + 4 H+ (R11945, EC 7.1.1.2). Catalysed by NADH-quinone oxidoreductase subunit A: HYG82_18820; NADH-quinone oxidoreductase subunit B: HYG82_18815; NADH-quinone oxidoreductase subunit H: HYG82_18805; NADH-quinone oxidoreductase subunit I: HYG82_18800; NADH-quinone oxidoreductase subunit J: HYG82_18790, HYG82_18795; NADH-quinone oxidoreductase subunit K: nuoK (HYG82_18785); NADH-quinone oxidoreductase subunit L: nuoL (HYG82_18780); NADH-quinone oxidoreductase subunit M: HYG82_18775; NADH-quinone oxidoreductase subunit N: HYG82_18770; NADH-quinone oxidoreductase subunit C/D: HYG82_09365, HYG82_11190, HYG82_18810.
D-Ribose 5-phosphate <=> 5-Phospho-alpha-D-ribose 1-diphosphate. ATP + D-Ribose 5-phosphate <=> AMP + 5-Phospho-alpha-D-ribose 1-diphosphate (R01049, EC 2.7.6.1). Catalysed by ribose-phosphate pyrophosphokinase: HYG82_13790.
(Glc)3 (GlcNAc)2 (Man)9 (PP-Dol)1 + Protein asparagine <=> Dolichyl diphosphate + (Glc)3 (GlcNAc)2 (Man)9 (Asn)1. Protein asparagine + G00008 <=> Dolichyl diphosphate + G00009 (R05976, EC 2.4.99.18). Catalysed by dolichyl-diphosphooligosaccharide---protein glycosyltransferase: HYG82_08595.
D-Ribose 5-phosphate + D-Glyceraldehyde 3-phosphate + L-Glutamine <=> Pyridoxal phosphate. D-Ribose 5-phosphate + D-Glyceraldehyde 3-phosphate + L-Glutamine <=> Pyridoxal phosphate + L-Glutamate + 3 H2O + Orthophosphate (R10089, EC 4.3.3.6). Catalysed by pyridoxal 5'-phosphate synthase pdxS subunit: pdxS (HYG82_10305), pdxS (HYG82_22950); pyridoxal 5'-phosphate synthase pdxT subunit: pdxT (HYG82_11095).
2-Oxoadipate <=> Glutaryl-CoA. 2-Oxoadipate + CoA + NAD+ <=> Glutaryl-CoA + CO2 + NADH + H+ (R01933, EC 1.2.1.-). Catalysed by dihydrolipoyl dehydrogenase: HYG82_12285.
Cadaverine <=> N-Hydroxycadaverine. Cadaverine + FADH2 + Oxygen <=> N-Hydroxycadaverine + FAD + H2O (R13598, EC 1.14.13.-). Catalysed by putrescine/cadaverine/1,3-diaminopropane N-hydroxylase: HYG82_14455.
3-Oxostearoyl-[acp] <=> (3R)-3-Hydroxyoctadecanoyl-[acyl-carrier protein]. 3-Oxostearoyl-[acp] + NADPH + H+ <=> (3R)-3-Hydroxyoctadecanoyl-[acyl-carrier protein] + NADP+ (R07763, EC 1.1.1.100). Catalysed by 3-oxoacyl-[acyl-carrier protein] reductase: HYG82_07135, HYG82_09185, HYG82_11705.
Octanoic acid <=> [Lipoyl-carrier protein E2]-N6-octanoyl-L-lysine. ATP + Octanoic acid + Lipoyl-carrier protein E2 <=> [Lipoyl-carrier protein E2]-N6-octanoyl-L-lysine + AMP + Diphosphate (R12429, EC 6.3.1.20). Catalysed by lipoate---protein ligase: HYG82_09990.
Retinol <=> Retinal. Retinol + NAD+ <=> Retinal + NADH + H+ (R02124, EC 1.1.1.1). Catalysed by alcohol dehydrogenase, propanol-preferring: HYG82_04120, HYG82_12745.
Acetoacetyl-CoA <=> (S)-3-Hydroxybutanoyl-CoA. (S)-3-Hydroxybutanoyl-CoA + NADP+ <=> Acetoacetyl-CoA + NADPH + H+ (R01976, EC 1.1.1.157). Catalysed by 3-hydroxybutyryl-CoA dehydrogenase: HYG82_00780, HYG82_15625.
(R)-3-Hydroxybutanoyl-CoA <=> Poly-beta-hydroxybutyrate. n (R)-3-Hydroxybutanoyl-CoA <=> Poly-beta-hydroxybutyrate + n CoA (R04254, EC 2.3.1.304). Catalysed by poly[(R)-3-hydroxyalkanoate] polymerase subunit PhaC: phaC (HYG82_07130); poly[(R)-3-hydroxyalkanoate] polymerase subunit PhaE: HYG82_07125.
3-Oxopropanoate <=> beta-Alanine. beta-Alanine + 2-Oxoglutarate <=> 3-Oxopropanoate + L-Glutamate (R00908, EC 2.6.1.19). Catalysed by 4-aminobutyrate aminotransferase: HYG82_01270, HYG82_09895; 4-aminobutyrate aminotransferase / (S)-3-amino-2-methylpropionate transaminase / 5-aminovalerate transaminase: HYG82_06645.
Propanoyl-CoA <=> 2-Methylacetoacetyl-CoA. Propanoyl-CoA + Acetyl-CoA <=> CoA + 2-Methylacetoacetyl-CoA (R00927, EC 2.3.1.16). Catalysed by acetyl-CoA acyltransferase: HYG82_00515, HYG82_15405, HYG82_15555, HYG82_15630, HYG82_23090.
L-Glutamate <=> L-Glutamine. L-Glutamine + H2O <=> L-Glutamate + Ammonia (R00256, EC 3.5.1.2, 6.3.5.5). Catalysed by carbamoyl-phosphate synthase large subunit: carB; carbamoyl-phosphate synthase small subunit: carA; phosphoribosylformylglycinamidine synthase subunit PurQ / glutaminase: purQ.
2-Oxoglutarate <=> L-Glutamate. L-Glutamate + NAD+ + H2O <=> 2-Oxoglutarate + Ammonia + NADH + H+ (R00243, EC 1.4.1.3). Catalysed by glutamate dehydrogenase (NAD(P)+): HYG82_00710, HYG82_09920, HYG82_16690.
(4R)-4-Hydroxy-2-oxoglutarate <=> L-erythro-4-Hydroxyglutamate. L-erythro-4-Hydroxyglutamate + 2-Oxoglutarate <=> (4R)-4-Hydroxy-2-oxoglutarate + L-Glutamate (R05052, EC 2.6.1.1). Catalysed by aspartate aminotransferase: HYG82_05520, HYG82_18845.
L-Serine + Glyoxylate <=> Glycine + Hydroxypyruvate. L-Serine + Pyruvate <=> Hydroxypyruvate + L-Alanine (R00585, EC 2.6.1.51). Catalysed by alanine-glyoxylate transaminase / serine-glyoxylate transaminase / serine-pyruvate transaminase: HYG82_02205.
(S)-Lactate <=> Acetate. (S)-Lactate + Oxygen <=> Acetate + CO2 + H2O (R00319, EC 1.13.12.4). Catalysed by lactate 2-monooxygenase: HYG82_07630.
Acetate <=> Acetyl-CoA. ATP + Acetate + CoA <=> ADP + Acetyl-CoA + Orthophosphate (R00229, EC 6.2.1.13). Catalysed by acetate---CoA ligase (ADP-forming): HYG82_00855.
Acetate <=> Acetyl adenylate. ATP + Acetate <=> Diphosphate + Acetyl adenylate (R00316, EC 6.2.1.1). Catalysed by acetyl-CoA synthetase: HYG82_10875, HYG82_15585, HYG82_16700, acs.
Acetyl adenylate <=> Acetyl-CoA. Acetyl adenylate + CoA <=> AMP + Acetyl-CoA (R00236, EC 6.2.1.1). Catalysed by acetyl-CoA synthetase: HYG82_10875, HYG82_15585, HYG82_16700, acs.
Acetaldehyde <=> Acetate. Acetaldehyde + NAD+ + H2O <=> Acetate + NADH + H+ (R00710, EC 1.2.1.3). Catalysed by aldehyde dehydrogenase (NAD+): HYG82_00685, HYG82_03270, HYG82_06650, HYG82_15425, HYG82_21540.
alpha-D-Ribose 1,2-cyclic phosphate 5-phosphate <=> D-Ribose 1,5-bisphosphate. alpha-D-Ribose 1,2-cyclic phosphate 5-phosphate + H2O <=> D-Ribose 1,5-bisphosphate (R10205, EC 3.1.4.55). Catalysed by phosphoribosyl 1,2-cyclic phosphate phosphodiesterase: HYG82_10275.
Pyruvate <=> (R)-Lactate. (R)-Lactate + 2 Ferricytochrome c <=> Pyruvate + 2 Ferrocytochrome c + 2 H+ (R00197, EC 1.1.2.4). Catalysed by D-lactate dehydrogenase (cytochrome): HYG82_05495.
Acetyl phosphate <=> Acetate. Acetyl phosphate + H2O <=> Acetate + Orthophosphate (R00317, EC 3.6.1.7). Catalysed by acylphosphatase: HYG82_07165.
L-Cysteate <=> 3-Sulfopyruvate. L-Cysteate + 2-Oxoglutarate <=> 3-Sulfopyruvate + L-Glutamate (R02433, EC 2.6.1.1). Catalysed by aspartate aminotransferase: HYG82_05520, HYG82_18845.
Pyruvate <=> Mercaptopyruvate. Mercaptopyruvate + Thioredoxin <=> Hydrogen sulfide + Pyruvate + Thioredoxin disulfide (R03105, EC 2.8.1.2). Catalysed by thiosulfate/3-mercaptopyruvate sulfurtransferase: HYG82_14705, HYG82_14710.
3-Sulfinylpyruvate <=> 3-Sulfino-L-alanine. 3-Sulfino-L-alanine + 2-Oxoglutarate <=> 3-Sulfinylpyruvate + L-Glutamate (R02619, EC 2.6.1.1). Catalysed by aspartate aminotransferase: HYG82_05520, HYG82_18845.
Mercaptopyruvate <=> L-Cysteine. L-Cysteine + 2-Oxoglutarate <=> Mercaptopyruvate + Glutamate (R00896, EC 2.6.1.1). Catalysed by aspartate aminotransferase: HYG82_05520, HYG82_18845.
Phosphoenolpyruvate <=> Pyruvate. Nucleoside triphosphate + Pyruvate <=> NDP + Phosphoenolpyruvate (R02320, EC 2.7.1.40). Catalysed by pyruvate kinase: pyk.
Phosphoenolpyruvate <=> Enolpyruvoyl-2-diphospho-5'-guanosine. Phosphoenolpyruvate + GTP <=> Enolpyruvoyl-2-diphospho-5'-guanosine + Diphosphate (R12646, EC 2.7.7.105). Catalysed by 2-phospho-L-lactate/phosphoenolpyruvate guanylyltransferase: cofC.
Enolpyruvoyl-2-diphospho-5'-guanosine <=> Dehydro coenzyme F420-0. Enolpyruvoyl-2-diphospho-5'-guanosine + 7,8-Didemethyl-8-hydroxy-5-deazariboflavin <=> GMP + Dehydro coenzyme F420-0 (R12648, EC 2.7.8.28). Catalysed by LPPG:FO 2-phospho-L-lactate transferase: cofD.
Oxaloacetate <=> L-Aspartate. L-Aspartate + H2O + Oxygen <=> Oxaloacetate + Ammonia + Hydrogen peroxide (R00357, EC 1.4.3.16). Catalysed by L-aspartate oxidase: HYG82_17890.
L-Threonine O-3-phosphate <=> D-1-Aminopropan-2-ol O-phosphate. L-Threonine O-3-phosphate <=> D-1-Aminopropan-2-ol O-phosphate + CO2 (R06530, EC 4.1.1.81). Catalysed by threonine-phosphate decarboxylase: HYG82_06030.
2-Oxoglutarate <=> Succinyl-CoA. 2-Oxoglutarate + CoA + NAD+ <=> Succinyl-CoA + CO2 + NADH + H+ (R08549, EC 1.2.1.105). Catalysed by dihydrolipoyl dehydrogenase: HYG82_12285.
D-Glutamate <=> D-Glutamine. D-Glutamine + H2O <=> D-Glutamate + Ammonia (R01579, EC 3.5.1.2). Catalysed by phosphoribosylformylglycinamidine synthase subunit PurQ / glutaminase: purQ.
trans,trans-Farnesyl diphosphate <=> Squalene. 2 trans,trans-Farnesyl diphosphate + NADPH + H+ <=> Squalene + 2 Diphosphate + NADP+ (R06223, EC 2.5.1.21). Catalysed by farnesyl-diphosphate farnesyltransferase: HYG82_19165.
5'-Methylthioadenosine <=> 5'-S-Methyl-5'-thioinosine. 5'-Methylthioadenosine + H2O <=> 5'-S-Methyl-5'-thioinosine + Ammonia (R09660, EC 3.5.4.31). Catalysed by 5-methylthioadenosine/S-adenosylhomocysteine deaminase: HYG82_14095, HYG82_22890.
2-Hydroxy-6-oxoocta-2,4,7-trienoate <=> 3-Vinylcatechol. 3-Vinylcatechol + Oxygen <=> 2-Hydroxy-6-oxoocta-2,4,7-trienoate (R05404, EC 1.13.11.2). Catalysed by catechol 2,3-dioxygenase: HYG82_22165.
2-Methylpropanoyl-CoA <=> 2-Methylprop-2-enoyl-CoA. 2-Methylpropanoyl-CoA + Acceptor <=> 2-Methylprop-2-enoyl-CoA + Reduced acceptor (R02661, EC 1.3.8.1, 1.3.8.7). Catalysed by butyryl-CoA dehydrogenase: HYG82_15795; acyl-CoA dehydrogenase: HYG82_15475, HYG82_15550, HYG82_15565.
(S)-Methylmalonate semialdehyde <=> Methylmalonate. (S)-Methylmalonate semialdehyde + NAD+ + H2O <=> Methylmalonate + NADH + H+ (R03869, EC 1.2.1.3). Catalysed by aldehyde dehydrogenase (NAD+): HYG82_00685, HYG82_03270, HYG82_06650, HYG82_15425, HYG82_21540.
(S)-Methylmalonate semialdehyde <=> L-3-Aminoisobutanoate. L-3-Aminoisobutanoate + 2-Oxoglutarate <=> (S)-Methylmalonate semialdehyde + L-Glutamate (R04188, EC 2.6.1.22). Catalysed by 4-aminobutyrate aminotransferase / (S)-3-amino-2-methylpropionate transaminase / 5-aminovalerate transaminase: HYG82_06645.
2-Phenylacetamide <=> Phenylacetic acid. 2-Phenylacetamide + H2O <=> Phenylacetic acid + Ammonia (R02540, EC 3.5.1.4). Catalysed by amidase: HYG82_05275, HYG82_20190.
L-Phenylalanine <=> 2-Phenylacetamide. L-Phenylalanine + Oxygen <=> 2-Phenylacetamide + CO2 (R00698, EC 1.11.1.21). Catalysed by catalase-peroxidase: katG (HYG82_17550).
Mandelonitrile <=> Prunasin. Prunasin + H2O <=> Mandelonitrile + D-Glucose (R02558, EC 3.2.1.21). Catalysed by beta-glucosidase: HYG82_03915, HYG82_15735.
Prunasin <=> Amygdalin. Prunasin + D-Glucose <=> Amygdalin + H2O (R02985, EC 3.2.1.21). Catalysed by beta-glucosidase: HYG82_03915, HYG82_15735.
Quercetin <=> Isoquercitrin. Isoquercitrin + H2O <=> Quercetin + beta-D-Glucose (R13065, EC 3.2.1.21). Catalysed by beta-glucosidase: HYG82_03915, HYG82_15735.
4-Coumaryl alcohol <=> p-Hydroxyphenyl lignin (R04007, EC 1.11.1.21). Catalysed by catalase-peroxidase: katG.
Coniferyl alcohol <=> Guaiacyl lignin (R02596, EC 1.11.1.21). Catalysed by catalase-peroxidase: katG.
Sinapyl alcohol <=> Syringyl lignin (R03919, EC 1.11.1.21). Catalysed by catalase-peroxidase: katG.
Itaconate <=> Itaconyl-CoA. ATP + Itaconate + CoA <=> ADP + Orthophosphate + Itaconyl-CoA (R02404, EC 6.2.1.5). Catalysed by succinyl-CoA synthetase alpha subunit: sucD; succinyl-CoA synthetase beta subunit: sucC.
Glycerone phosphate <=> Methylglyoxal. Glycerone phosphate <=> Methylglyoxal + Orthophosphate (R01016, EC 4.2.3.3). Catalysed by methylglyoxal synthase: HYG82_07880.
6-Deoxy-5-ketofructose 1-phosphate <=> 2-Amino-3,7-dideoxy-D-threo-hept-6-ulosonic acid. L-Aspartate 4-semialdehyde + 6-Deoxy-5-ketofructose 1-phosphate <=> 2-Amino-3,7-dideoxy-D-threo-hept-6-ulosonic acid + Hydroxypyruvaldehyde phosphate (R08568, EC 2.2.1.10). Catalysed by fructose-bisphosphate aldolase / 2-amino-3,7-dideoxy-D-threo-hept-6-ulosonate synthase: HYG82_17225.
2-Amino-3,7-dideoxy-D-threo-hept-6-ulosonic acid <=> 3-Dehydroquinate. 2-Amino-3,7-dideoxy-D-threo-hept-6-ulosonic acid + H2O + NAD+ <=> 3-Dehydroquinate + Ammonia + NADH + H+ (R08569, EC 1.4.1.24). Catalysed by 3-dehydroquinate synthase II: HYG82_19465.
GDP <=> GTP. GTP + Pyruvate <=> GDP + Phosphoenolpyruvate (R00430, EC 2.7.1.40). Catalysed by pyruvate kinase: pyk.
GTP <=> 3',5'-Cyclic GMP. GTP <=> 3',5'-Cyclic GMP + Diphosphate (R00434, EC 4.6.1.1). Catalysed by adenylate cyclase, class 2: cyaB (HYG82_01150).
Xanthosine 5'-phosphate <=> Xanthosine. Xanthosine 5'-phosphate + H2O <=> Xanthosine + Orthophosphate (R02719, EC 3.1.3.5). Catalysed by 5'/3'-nucleotidase: surE.
dGTP <=> dGMP. dGTP + H2O <=> dGMP + Diphosphate (R01855, EC 3.6.1.-). Catalysed by XTP/dITP diphosphohydrolase: HYG82_09375.
Deoxyguanosine <=> dGMP. dGMP + H2O <=> Deoxyguanosine + Orthophosphate (R01968, EC 3.1.3.5). Catalysed by 5'/3'-nucleotidase: surE.
GTP <=> 2-Amino-5-formylamino-6-(5-phospho-D-ribosylamino)pyrimidin-4(3H)-one. GTP + 3 H2O <=> 2-Amino-5-formylamino-6-(5-phospho-D-ribosylamino)pyrimidin-4(3H)-one + 2 Orthophosphate (R07306, EC 3.5.4.29). Catalysed by GTP cyclohydrolase IIa: HYG82_14370, HYG82_17370.
GTP <=> 7,8-Dihydroneopterin 2',3'-cyclic phosphate. GTP + H2O <=> 7,8-Dihydroneopterin 2',3'-cyclic phosphate + Formate + Diphosphate (R10348, EC 3.5.4.39). Catalysed by GTP cyclohydrolase IV: mptA (HYG82_15840).
Dihydrofolate <=> Folate. Dihydrofolate + NAD+ <=> Folate + NADH + H+ (R02235, EC 1.5.1.3). Catalysed by dihydrofolate reductase: HYG82_01240.
Folate <=> Tetrahydrofolate. Tetrahydrofolate + 2 NAD+ <=> Folate + 2 NADH + 2 H+ (R00937, EC 1.5.1.3). Catalysed by dihydrofolate reductase: HYG82_01240.
Tetrahydrofolate <=> 10-Formyltetrahydrofolate. 10-Formyltetrahydrofolate + H2O <=> Formate + Tetrahydrofolate (R00944, EC 3.5.1.10). Catalysed by formyltetrahydrofolate deformylase: HYG82_19935.
Tetrahydrofolate <=> 10-Formyltetrahydrofolate. L-Methionyl-tRNA + 10-Formyltetrahydrofolate <=> Tetrahydrofolate + N-Formylmethionyl-tRNA (R03940, EC 2.1.2.9). Catalysed by methionyl-tRNA formyltransferase: HYG82_02825, HYG82_08535.
Tetrahydrofolate <=> 5,10-Methenyltetrahydrofolate. 5'-Phosphoribosylglycinamide + 5,10-Methenyltetrahydrofolate + H2O <=> 5'-Phosphoribosyl-N-formylglycinamide + Tetrahydrofolate (R04326, EC 2.1.2.2). Catalysed by phosphoribosylglycinamide/phosphoribosylaminoimidazolecarboxamide formyltransferase: purH.
Folate <=> Tetrahydrofolate. Tetrahydrofolate + 2 NADP+ <=> Folate + 2 NADPH + 2 H+ (R00940, EC 1.5.1.3). Catalysed by dihydrofolate reductase: HYG82_01240.
Dihydrofolate <=> Folate. Dihydrofolate + NADP+ <=> Folate + NADPH + H+ (R02236, EC 1.5.1.3). Catalysed by dihydrofolate reductase: HYG82_01240.
L-Methionine <=> Methanethiol. O-Acetyl-L-homoserine + Methanethiol <=> L-Methionine + Acetate (R00651, EC 2.5.1.49). Catalysed by O-acetylhomoserine (thiol)-lyase: HYG82_13920, HYG82_16845.
Methanethiol <=> Hydrogen sulfide. Methanethiol + Oxygen + H2O <=> Hydrogen sulfide + Formaldehyde + Hydrogen peroxide (R01851, EC 1.8.3.4). Catalysed by methanethiol oxidase: HYG82_12515.
Thiosulfate <=> Sulfite. Thiosulfate + Cyanide ion <=> Sulfite + Thiocyanate (R01931, EC 2.8.1.1). Catalysed by thiosulfate/3-mercaptopyruvate sulfurtransferase: HYG82_14705, HYG82_14710.
Adenylyl sulfate <=> P1,P4-Bis(5'-adenosyl)tetraphosphate. Adenylyl sulfate + ATP <=> Sulfate + P1,P4-Bis(5'-adenosyl)tetraphosphate (R01618, EC 2.7.7.53). Catalysed by ATP adenylyltransferase: HYG82_17810.
AMP <=> Adenine. AMP + Diphosphate <=> Adenine + 5-Phospho-alpha-D-ribose 1-diphosphate (R00190, EC 2.4.2.7). Catalysed by adenine phosphoribosyltransferase: HYG82_09955, HYG82_18660.
P1,P4-Bis(5'-adenosyl)tetraphosphate <=> ADP. ADP + ATP <=> Orthophosphate + P1,P4-Bis(5'-adenosyl)tetraphosphate (R00126, EC 2.7.7.53). Catalysed by ATP adenylyltransferase: HYG82_17810.
ATP <=> 3',5'-Cyclic AMP. ATP <=> 3',5'-Cyclic AMP + Diphosphate (R00089, EC 4.6.1.1). Catalysed by adenylate cyclase, class 2: cyaB.
dATP <=> dADP. dATP + Pyruvate <=> dADP + Phosphoenolpyruvate (R01138, EC 2.7.1.40). Catalysed by pyruvate kinase: pyk.
dADP <=> dAMP. ATP + dAMP <=> ADP + dADP (R01547, EC 2.7.4.3). Catalysed by adenylate kinase: HYG82_08235; adenylate kinase: HYG82_02620.
dAMP <=> Deoxyadenosine. dAMP + H2O <=> Deoxyadenosine + Orthophosphate (R02088, EC 3.1.3.5). Catalysed by 5'/3'-nucleotidase: surE.
Cob(I)yrinate a,c diamide <=> Adenosyl cobyrinate a,c diamide. Cob(I)yrinate a,c diamide + ATP <=> Adenosyl cobyrinate a,c diamide + Triphosphate (R05220, EC 2.5.1.17). Catalysed by cob(I)alamin adenosyltransferase: HYG82_03260; cob(I)alamin adenosyltransferase: HYG82_06970.
1-(5'-Phosphoribosyl)-5-amino-4-imidazolecarboxamide <=> 5-Amino-4-imidazolecarboxyamide. 1-(5'-Phosphoribosyl)-5-amino-4-imidazolecarboxamide + Diphosphate <=> 5-Amino-4-imidazolecarboxyamide + 5-Phospho-alpha-D-ribose 1-diphosphate (R04378, EC 2.4.2.7). Catalysed by adenine phosphoribosyltransferase: HYG82_09955, HYG82_18660.
2-Oxobutanoate <=> Propanoyl-CoA. 2 Oxidized ferredoxin + 2-Oxobutanoate + CoA <=> 2 Reduced ferredoxin + Propanoyl-CoA + CO2 + 2 H+ (R01199, EC 1.2.7.1). Catalysed by pyruvate ferredoxin oxidoreductase alpha subunit: HYG82_00540; pyruvate ferredoxin oxidoreductase beta subunit: HYG82_00545.
D-Fructose <=> D-Fructose 6-phosphate. ATP + D-Fructose <=> ADP + D-Fructose 6-phosphate (R00760, EC 2.7.1.4). Catalysed by fructokinase: HYG82_00820.
D-Fructose <=> D-Fructose 1-phosphate. ATP + D-Fructose <=> ADP + D-Fructose 1-phosphate (R00866, EC 2.7.1.3). Catalysed by ketohexokinase: HYG82_17180.
D-Fructose 1-phosphate <=> Glycerone phosphate. D-Fructose 1-phosphate <=> Glycerone phosphate + D-Glyceraldehyde (R02568, EC 4.1.2.13). Catalysed by fructose-bisphosphate aldolase, class I: HYG82_00770; fructose-bisphosphate aldolase / 2-amino-3,7-dideoxy-D-threo-hept-6-ulosonate synthase: HYG82_17225.
beta-D-Glucose <=> beta-D-Glucose 6-phosphate. ATP + beta-D-Glucose <=> ADP + beta-D-Glucose 6-phosphate (R01600, EC 2.7.1.2). Catalysed by glucokinase: HYG82_09200.
alpha-D-Glucose <=> Dextrin. Dextrin + H2O <=> D-Glucose + Dextrin (R01791, EC 3.2.1.3). Catalysed by glucoamylase: HYG82_04560; glucan 1,4-alpha-glucosidase: HYG82_05385.
CMP <=> Cytidine. CMP + H2O <=> Cytidine + Orthophosphate (R00511, EC 3.1.3.5, 3.1.3.-). Catalysed by 5'/3'-nucleotidase: surE; pyrimidine 5'-nucleotidase: HYG82_19450.
Cytidine <=> Uridine. Cytidine + H2O <=> Uridine + Ammonia (R01878, EC 3.5.4.5). Catalysed by cytidine deaminase: cdd (HYG82_07100).
CDP <=> CMP. ATP + CMP <=> ADP + CDP (R00512, EC 2.7.4.25). Catalysed by CMP/dCMP kinase: HYG82_02500, HYG82_07460.
dCTP <=> dUTP. dCTP + H2O <=> dUTP + Ammonia (R02325, EC 3.5.4.13). Catalysed by dCTP deaminase: dcd (HYG82_06445).
dUDP <=> dUMP. ATP + dUMP <=> ADP + dUDP (R02098, EC 2.7.4.9). Catalysed by dTMP kinase: tmk.
L-Serine <=> 5,10-Methylenetetrahydromethanopterin. L-Serine + 5,6,7,8-Tetrahydromethanopterin <=> 5,10-Methylenetetrahydromethanopterin + Glycine + H2O (R09099, EC 2.1.2.1). Catalysed by glycine hydroxymethyltransferase: HYG82_01325.
Protoporphyrin <=> Magnesium protoporphyrin. ATP + Protoporphyrin + Magnesium cation + H2O <=> ADP + Orthophosphate + Magnesium protoporphyrin + 2 H+ (R03877, EC 6.6.1.1). Catalysed by magnesium chelatase subunit D: HYG82_00995.
Heme <=> Heme O. Heme + H2O + trans,trans-Farnesyl diphosphate <=> Heme O + Diphosphate (R07411, EC 2.5.1.141). Catalysed by heme o synthase: cyoE (HYG82_01715), HYG82_19130.
Heme O <=> Heme A. Heme O + H2O + 2 Acceptor <=> Heme A + 2 Reduced acceptor (R07412, EC 1.17.99.9). Catalysed by heme a synthase: HYG82_03225.
Hydroxyproline <=> L-1-Pyrroline-3-hydroxy-5-carboxylate. Hydroxyproline + NAD+ <=> L-1-Pyrroline-3-hydroxy-5-carboxylate + NADH + H+ (R03291, EC 1.5.1.2). Catalysed by pyrroline-5-carboxylate reductase: proC.
Hydroxyproline <=> L-1-Pyrroline-3-hydroxy-5-carboxylate. Hydroxyproline + NADP+ <=> L-1-Pyrroline-3-hydroxy-5-carboxylate + NADPH + H+ (R03293, EC 1.5.1.2). Catalysed by pyrroline-5-carboxylate reductase: proC.
alpha-D-Ribose 1-phosphate <=> D-Ribose 5-phosphate (R01057, EC 5.4.2.2, 5.4.2.7). Catalysed by phosphomannomutase / phosphoglucomutase: glmM; phosphopentomutase: HYG82_07105.
UMP <=> Uridine. UMP + H2O <=> Uridine + Orthophosphate (R00963, EC 3.1.3.5, 3.1.3.-). Catalysed by 5'/3'-nucleotidase: surE; pyrimidine 5'-nucleotidase: HYG82_19450.
UMP <=> Uracil. UMP + Diphosphate <=> Uracil + 5-Phospho-alpha-D-ribose 1-diphosphate (R00966, EC 2.4.2.9). Catalysed by uracil phosphoribosyltransferase: upp (HYG82_13525).
Riboflavin <=> FMN. CTP + Riboflavin <=> CDP + FMN (R08574, EC 2.7.1.161). Catalysed by riboflavin kinase, archaea type: HYG82_08295.
Thiamin diphosphate <=> Thiamin triphosphate. Thiamin diphosphate + ADP <=> Thiamin triphosphate + AMP (R11319, EC 2.7.4.3). Catalysed by adenylate kinase: HYG82_08235.
Inositol 1-phosphate <=> myo-Inositol. Inositol 1-phosphate + H2O <=> myo-Inositol + Orthophosphate (R01185, EC 3.1.3.25). Catalysed by myo-inositol-1(or 4)-monophosphatase: HYG82_04285.
Links Ubiquinol and Ubiquinone. 2 Ubiquinol + Oxygen + 4 H+ <=> 2 Ubiquinone + 2 H2O + 4 H+ (R11325, EC 7.1.1.7). Catalysed by cytochrome bd ubiquinol oxidase subunit I: HYG82_09600; cytochrome bd ubiquinol oxidase subunit II: cydB (HYG82_09605).
alpha,alpha'-Trehalose 6-phosphate <=> alpha,alpha-Trehalose. alpha,alpha'-Trehalose 6-phosphate + H2O <=> alpha,alpha-Trehalose + Orthophosphate (R02778, EC 3.1.3.12). Catalysed by trehalose 6-phosphate phosphatase: otsB (HYG82_06915).
Cellobiose <=> D-Glucose. Cellobiose + H2O <=> 2 D-Glucose (R00306, EC 3.2.1.21). Catalysed by beta-glucosidase: HYG82_03915, HYG82_15735.
Cellulose <=> Cellodextrin. Cellulose + H2O <=> Cellulose + Cellodextrin (R11307, EC 3.2.1.4). Catalysed by endoglucanase: HYG82_15665, HYG82_15680.
Cellodextrin <=> Cellobiose. Cellodextrin + (n-2) H2O <=> (n-2) D-Glucose + Cellobiose (R02887, EC 3.2.1.21). Catalysed by beta-glucosidase: HYG82_03915, HYG82_15735.
